Path2Models BMID000000141037: Arginine and proline metabolism
Organism: Acidothermus cellulolyticus (strain ATCC 43068 / 11B)
41 reactions and 55 genes.
The model assigns no subsystems; reactions are grouped by the KEGG pathway of their KEGG reaction, so a group may be only a fragment of its pathway. Arrows are two-way because the pipeline did not curate directions.

1. 2-(Nomega-L-arginino)succinate arginine-lyase (fumarate-forming), EC 4.3.2.1
   L-argininium(1+) + fumarate(2-) <=> (N(omega)-L-arginino)succinate(1-)  (intracellular)
   Genes: Acel_1256 or MetaCyc_GIXW_1286_MONOMER

2. L-Citrulline:L-aspartate ligase (AMP-forming), EC 6.3.4.5
   H(+) + diphosphate(3-) + AMP + (N(omega)-L-arginino)succinate(1-) <=> L-citrulline zwitterion + ATP + L-aspartate(1-)  (intracellular)
   Genes: Acel_1257 or MetaCyc_GIXW_1287_MONOMER

3. Carbamoyl-phosphate:L-ornithine carbamoyltransferase, EC 2.1.3.3
   H(+) + L-citrulline zwitterion + phosphate <=> L-ornithinium(1+) + carbamoyl phosphate(2-)  (intracellular)
   Genes: Acel_1259 or MetaCyc_GIXW_1289_MONOMER

4. N2-Acetyl-L-ornithine:L-glutamate N-acetyltransferase, EC 2.3.1.35
   L-ornithinium(1+) + N-acetyl-L-glutamate(2-) <=> N(2)-acetyl-L-ornithine zwitterion + L-glutamate  (intracellular)
   Genes: Acel_1262 or MetaCyc_GIXW_1292_MONOMER

5. N2-Acetyl-L-ornithine:2-oxoglutarate aminotransferase, EC 2.6.1.11
   2-oxoglutarate + N(2)-acetyl-L-ornithine zwitterion <=> 2-acetamido-5-oxopentanoate + L-glutamate  (intracellular)
   Genes: Acel_1260 or MetaCyc_GIXW_1290_MONOMER or MetaCyc_GIXW_2177_MONOMER

6. N-acetyl-L-glutamate-5-semialdehyde:NADP+ 5-oxidoreductase (phosphrylating), EC 1.2.1.38
   H(+) + N-acetyl-L-gamma-glutamyl phosphate(3-) + NADPH <=> 2-acetamido-5-oxopentanoate + NADP(+) + phosphate  (intracellular)
   Genes: Acel_1263 or MetaCyc_GIXW_1293_MONOMER

7. (S)-1-pyrroline-5-carboxylate:NADP+ oxidoreductase, EC 1.5.1.12
   2 H2O + (S)-1-pyrroline-5-carboxylate + NADP(+) <=> H(+) + NADPH + L-glutamate  (intracellular)
   Genes: Acel_1750 or MetaCyc_GIXW_1791_MONOMER

8. L-glutamate:NAD+ oxidoreductase (deaminating), EC 1.4.1.2, 1.4.1.3, 1.4.1.4
   H2O + NAD(+) + L-glutamate <=> H(+) + NADH(2-) + NH4(+) + 2-oxoglutarate  (intracellular)
   Genes: Acel_1749 or Acel_1078 or Acel_1079 or MetaCyc_GIXW_1790_MONOMER

9. L-Ornithine:2-oxo-acid aminotransferase, EC 2.6.1.13
   L-ornithinium(1+) + 2-oxoglutarate <=> L-glutamic 5-semialdehyde zwitterion + L-glutamate  (intracellular)
   Genes: Acel_0454 or MetaCyc_GIXW_466_MONOMER

10. L-Glutamate 5-semialdehyde:NAD+ oxidoreductase, EC 1.5.1.12
   H2O + L-glutamic 5-semialdehyde zwitterion + NAD(+) <=> 2 H(+) + NADH(2-) + L-glutamate  (intracellular)
   Genes: Acel_1750

11. L-Glutamate:ammonia ligase (ADP-forming), EC 6.3.1.2
   H(+) + L-glutamine zwitterion + ADP + phosphate <=> NH4(+) + ATP + L-glutamate  (intracellular)
   Genes: Acel_0919 or Acel_0923 or Acel_1096 or Acel_1851 or MetaCyc_GIXW_942_MONOMER or MetaCyc_GIXW_946_MONOMER or MetaCyc_GIXW_1121_MONOMER or MetaCyc_GIXW_1892_MONOMER

12. (S)-1-pyrroline-5-carboxylate:NAD+ oxidoreductase, EC 1.5.1.-, 1.5.1.12
   2 H2O + (S)-1-pyrroline-5-carboxylate + NAD(+) <=> H(+) + NADH(2-) + L-glutamate  (intracellular)
   Genes: Acel_1750

13. acetyl-CoA:L-glutamate N-acetyltransferase, EC 2.1.4.1, 2.3.1.1
   H(+) + CoA + N-acetyl-L-glutamate(2-) <=> acetyl-CoA(4-) + L-glutamate  (intracellular)
   Genes: Acel_0217 or Acel_1262 or MetaCyc_GIXW_225_MONOMER or MetaCyc_GIXW_1292_MONOMER

14. ATP:L-glutamate 5-phosphotransferase, EC 2.7.2.11
   ATP + L-glutamate <=> L-gamma-glutamyl phosphate(2-) + ADP  (intracellular)
   Genes: Acel_0759 or MetaCyc_GIXW_775_MONOMER

15. L-glutamate-5-semialdehyde:NADP+ 5-oxidoreductase (phosphorylating), EC 1.2.1.41
   H(+) + L-gamma-glutamyl phosphate(2-) + NADPH <=> L-glutamic 5-semialdehyde zwitterion + NADP(+) + phosphate  (intracellular)
   Genes: Acel_0761 or MetaCyc_GIXW_777_MONOMER

16. R03314
   H(+) + H2O + (S)-1-pyrroline-5-carboxylate <=> L-glutamic 5-semialdehyde zwitterion  (intracellular)

17. L-Proline:NADP+ 5-oxidoreductase, EC 1.5.1.2
   2 H(+) + (S)-1-pyrroline-5-carboxylate + NADPH <=> L-proline + NADP(+)  (intracellular)
   Genes: Acel_0247 or Acel_0248 or MetaCyc_GIXW_255_MONOMER

18. trans-4-Hydroxy-L-proline:NADP+ 5-oxidoreductase, EC 1.5.1.12, 1.5.1.2
   H(+) + H(+) + NADPH + 1-pyrroline-3-hydroxy-5-carboxylate <=> NADP(+) + trans-4-hydroxy-L-proline zwitterion  (intracellular)
   Genes: Acel_0247

19. trans-4-Hydroxy-L-proline:NAD+ 5-oxidoreductase, EC 1.5.1.12, 1.5.1.2
   H(+) + H(+) + NADH(2-) + 1-pyrroline-3-hydroxy-5-carboxylate <=> NAD(+) + trans-4-hydroxy-L-proline zwitterion  (intracellular)
   Genes: Acel_0247

20. trans-4-Hydroxy-L-proline:(acceptor) oxidoreductase, EC 1.5.-.-, 1.5.1.12, 1.5.99.8
   H(+) + FADH2 + 1-pyrroline-3-hydroxy-5-carboxylate <=> trans-4-hydroxy-L-proline zwitterion + FAD  (intracellular)
   Genes: Acel_0247

21. L-Proline:NAD+ 5-oxidoreductase, EC 1.5.1.2, 1.5.99.8
   H(+) + H(+) + NADH(2-) + (S)-1-pyrroline-5-carboxylate <=> L-proline + NAD(+)  (intracellular)
   Genes: Acel_0247 or Acel_0248

22. L-1-Pyrroline-3-hydroxy-5-carboxylate:NAD+ oxidoreductase, EC 1.5.1.-, 1.5.1.12
   2 H2O + NAD(+) + 1-pyrroline-3-hydroxy-5-carboxylate <=> H(+) + NADH(2-) + 4-hydroxy-L-glutamate(1-)  (intracellular)
   Genes: Acel_1750 or MetaCyc_GIXW_1791_MONOMER

23. L-1-Pyrroline-3-hydroxy-5-carboxylate:NADP+ oxidoreductase, EC 1.5.1.12
   2 H2O + NADP(+) + 1-pyrroline-3-hydroxy-5-carboxylate <=> H(+) + 4-hydroxy-L-glutamate(1-) + NADPH  (intracellular)
   Genes: Acel_1750

24. L-erythro-4-Hydroxyglutamate:NAD+ oxidoreductase, EC 1.5.1.12, 1.5.99.8
   H2O + L-4-hydroxyglutamate semialdehyde + NAD(+) <=> 2 H(+) + NADH(2-) + 4-hydroxy-L-glutamate(1-)  (intracellular)
   Genes: Acel_1750 or Acel_0248

25. 4-aminobutanal:NAD+ 1-oxidoreductase, EC 1.2.1.-, 1.2.1.19, 1.2.1.3
   H2O + 4-ammoniobutanal + NAD(+) <=> 2 H(+) + NADH(2-) + 4-aminobutanoate  (intracellular)
   Genes: Acel_0437

26. 4-Aminobutyraldehyde:NAD+ oxidoreductase, EC 1.2.1.3
   H2O + 4-ammoniobutanal + NADP(+) <=> 2 H(+) + 4-aminobutanoate + NADPH  (intracellular)
   Genes: Acel_0437

27. 4-Guanidinobutanoate amidinohydrolase, EC 3.5.3.7
   urea + 4-aminobutanoate <=> 4-guanidinobutanoic acid zwitterion + H2O  (intracellular)

28. 4-Guanidinobutanamide amidohydrolase, EC 3.5.1.4
   H2O + 4-guanidiniumylbutanamide(1+) <=> 4-guanidinobutanoic acid zwitterion + NH4(+)  (intracellular)
   Genes: Acel_1602 or MetaCyc_GIXW_1638_MONOMER

29. L-Glutamine amidohydrolase, EC 1.4.1.13, 1.4.7.1, 3.5.1.2, 3.5.1.38, 4.3.3.6, 6.3.5.4, 6.3.5.5
   H2O + L-glutamine zwitterion <=> NH4(+) + L-glutamate  (intracellular)
   Genes: Acel_0919 or Acel_0923 or Acel_1096 or Acel_1851 or MetaCyc_GIXW_561_MONOMER or MetaCyc_GIXW_717_MONOMER or MetaCyc_GIXW_1328_MONOMER or MetaCyc_GIXW_1378_MONOMER or MetaCyc_GIXW_1329_MONOMER

30. L-Glutamate:NADP+ oxidoreductase (deaminating), EC 1.4.1.13, 1.4.1.2, 1.4.1.3, 1.4.1.4
   H2O + NADP(+) + L-glutamate <=> H(+) + NH4(+) + 2-oxoglutarate + NADPH  (intracellular)
   Genes: Acel_1078 or Acel_1079 or Acel_1749 or MetaCyc_GIXW_717_MONOMER

31. Carbon-dioxide:ammonia ligase (ADP-forming,carbamate-phosphorylating), EC 6.3.4.16
   3 H(+) + carbamoyl phosphate(2-) + 2 ADP + phosphate <=> CO(2) + NH4(+) + H2O + 2 ATP  (intracellular)
   Genes: MetaCyc_GIXW_561_MONOMER or MetaCyc_GIXW_1328_MONOMER

32. ATP:carbamate phosphotransferase, EC 2.7.2.2
   2 H(+) + carbamoyl phosphate(2-) + ADP <=> CO(2) + NH4(+) + ATP  (intracellular)

33. urea-1-carboxylate amidohydrolase, EC 3.5.1.54
   3 H(+) + urea-1-carboxylate + H2O <=> 2 CO(2) + 2 NH4(+)  (intracellular)
   Genes: MetaCyc_GIXW_606_MONOMER

34. L-Arginine:oxygen 2-oxidoreductase (decarboxylating), EC 1.13.12.1
   dioxygen + L-argininium(1+) <=> CO(2) + H2O + 4-guanidiniumylbutanamide(1+)  (intracellular)

35. N4-Acetylaminobutanal:NAD+ oxidoreductase, EC 1.2.1.3
   2 H(+) + NADH(2-) + 4-acetamidobutanoate <=> 4-acetamidobutanal + H2O + NAD(+)  (intracellular)
   Genes: Acel_0437 or MetaCyc_GIXW_449_MONOMER or MetaCyc_GIXW_1117_MONOMER or MetaCyc_GIXW_1315_MONOMER

36. N-succinyl-L-glutamate 5-semialdehyde:NAD+ oxidoreductase, EC 1.2.1.71
   2 H(+) + NADH(2-) + N-(3-carboxylatopropanoyl)-L-glutamate(3-) <=> N-succinyl-L-glutamic 5-semialdehyde(2-) + H2O + NAD(+)  (intracellular)
   Genes: MetaCyc_GIXW_449_MONOMER or MetaCyc_GIXW_1117_MONOMER or MetaCyc_GIXW_1315_MONOMER

37. L-proline:(acceptor) oxidoreductase, EC 1.5.99.8
   H(+) + AH2 + (S)-1-pyrroline-5-carboxylate <=> L-proline + an oxidized electron acceptor  (intracellular)
   Genes: Acel_0248 or Acel_0247 or MetaCyc_GIXW_256_MONOMER

38. N2-Acetyl-L-ornithine amidohydrolase, EC 3.5.1.14, 3.5.1.16
   H2O + N(2)-acetyl-L-ornithine zwitterion <=> L-ornithinium(1+) + acetate  (intracellular)
   Genes: Acel_1262 or MetaCyc_GIXW_312_MONOMER

39. L-Arginine amidinohydrolase, EC 3.5.3.1
   H2O + L-argininium(1+) <=> L-ornithinium(1+) + urea  (intracellular)

40. ATP:N-acetyl-L-glutamate 5-phosphotransferase, EC 2.7.2.8
   ATP + N-acetyl-L-glutamate(2-) <=> N-acetyl-L-gamma-glutamyl phosphate(3-) + ADP  (intracellular)
   Genes: Acel_1261 or MetaCyc_GIXW_1291_MONOMER

41. D-4-Hydroxy-2-oxoglutarate glyoxylate-lyase, EC 4.1.1.3, 4.1.2.14, 4.1.3.16
   pyruvate + glyoxylate <=> D-4-hydroxy-2-oxoglutarate  (intracellular)
   Genes: Acel_1213